A KEGG organism pathway
Organism: Lactobacillus helsingborgensis (Prokaryotes > Bacteria > Bacilli > Lactobacillus)
Derived from the reference map by orthology, which does not show that the pathway is active here.

Reactions
2-Carboxy-2,5-dihydro-5-oxofuran-2-acetate => 2-Oxo-2,3-dihydrofuran-5-acetate. 2-Carboxy-2,5-dihydro-5-oxofuran-2-acetate <=> 2-Oxo-2,3-dihydrofuran-5-acetate + CO2 (R03470, EC 4.1.1.44). Catalysed by 4-carboxymuconolactone decarboxylase: DLD54_04960, DLD54_07585.

The pathway described above: Degradation of aromatic compounds - Lactobacillus helsingborgensis
KEGG pathway lhs01220
Class: Pathway map
